Ascorbate and aldarate metabolism in an organism or community that the file does not name
Subsystem of GCM_P1_P5 (itsamit/GCM), a genome-scale metabolic model of an organism or community that the file does not name. It holds 5 reactions and 4 genes.
The model file names no subsystems; reactions are grouped by the subsystem or pathway that their identifiers have in BiGG, VMH, KEGG or MetaCyc, so a group may be only a fragment of its pathway.

1. L gulono 1 4 lactone oxygen 2 oxidoreductase (rxn02279_c0bsp), EC 1.1.3.8
   L-Gulonolactone + O2 => L-xylo-Hexulonolactone + H2O2  (c0bsp)
   Genes: fig|6666666.1000596.peg.1561

2. rxn00449 (rxn00449_c0bsp), EC 1.1.3.8
   L-Ascorbate + H+ <=> L-xylo-Hexulonolactone  (c0bsp)
   Genes: fig|6666666.1000596.peg.1561

3. galactarate hydro lyase 5 dehydro 4 deoxy D glucarate forming (rxn03887_c0bsp), EC 4.2.1.42
   D-Mucic => 5-Dehydro-4-deoxy-D-glucarate + H2O  (c0bsp)
   Genes: fig|6666666.1000596.peg.277

4. rxn07493 (rxn07493_c0bsp), EC 2.7.7.-, 2.7.7.69
   GDP-L-galactose + Phosphate + H+ <=> L-Galactose 1-phosphate + GDP  (c0bsp)
   Genes: fig|6666666.1000596.peg.1639

5. rxn07493 (rxn07493_c0ml), EC 2.7.7.-, 2.7.7.69
   GDP-L-galactose + Phosphate + H+ <=> L-Galactose 1-phosphate + GDP  (c0ml)
   Genes: fig|6666666.1000594.peg.844

Genes: fig|6666666.1000596.peg.1561, fig|6666666.1000596.peg.277, fig|6666666.1000596.peg.1639, fig|6666666.1000594.peg.844